One subsystem of lane122s000601_bin.9.p (franciscozorrilla/soil_auxo), a genome-scale metabolic model of an organism or community that the file does not name: 9 reactions and 5 genes.
The model file names no subsystems; reactions are grouped by the subsystem or pathway that their identifiers have in BiGG, VMH, KEGG or MetaCyc, so a group may be only a fragment of its pathway.

1. Adenosylhomocysteinase, EC 3.3.1.1
   S-Adenosyl-L-homocysteine + H2O <-> Adenosine + L-Homocysteine  (cytosol)

2. Cystathionine beta synthase, EC 4.2.1.22
   L-Homocysteine + L-Serine -> L-Cystathionine + H2O  (cytosol)
   Genes: NODE_195_length_2442_cov_1_757717_2

3. Cystathionine g lyase, EC 4.4.1.1
   L-Cystathionine + H2O -> 2-Oxobutanoate + L-Cysteine + Ammonium  (cytosol)

4. Cytosine 5 methyltransferase, EC 2.1.1.37
   S-Adenosyl-L-methionine + Cytosine <-> 5-Methylcytosine + S-Adenosyl-L-homocysteine + H+  (cytosol)

5. Methionine adenosyltransferase, EC 2.5.1.6
   ATP + H2O + L-Methionine -> S-Adenosyl-L-methionine + Phosphate + Diphosphate  (cytosol)
   Genes: NODE_2_length_11324_cov_1_542634_11

6. Methionine oxidation (spontaneous)
   Hydrogen peroxide + L-Methionine -> H2O + L-Methionine Sulfoxide  (cytosol)
   Genes: none (spontaneous)

7. L-methionine-S-oxide reductase, EC 1.8.4.13, 1.8.4.14
   L-Methionine Sulfoxide + Reduced thioredoxin -> H2O + L-Methionine + Oxidized thioredoxin  (cytosol)
   Genes: NODE_16_length_6679_cov_1_725841_7 or NODE_440_length_526_cov_2_276169_1

8. Methionine oxidation 2 (spontaneous)
   Hydrogen peroxide + L-Methionine -> H2O + L-methionine-R-sulfoxide  (cytosol)
   Genes: none (spontaneous)

9. L-methionine-R-sulfoxide reductase, EC 1.8.4.14
   L-methionine-R-sulfoxide + Reduced thioredoxin -> H2O + L-Methionine + Oxidized thioredoxin  (cytosol)
   Genes: NODE_16_length_6679_cov_1_725841_6 or NODE_16_length_6679_cov_1_725841_7 or NODE_440_length_526_cov_2_276169_1 or (NODE_16_length_6679_cov_1_725841_6 and NODE_440_length_526_cov_2_276169_1)

Subsystem: Methionine Metabolism